One subsystem of P1_B11 (Mvgnu/glyclact), a genome-scale metabolic model of an organism or community that the file does not name: 6 reactions and 4 genes.
The model file names no subsystems; reactions are grouped by the subsystem or pathway that their identifiers have in BiGG, VMH, KEGG or MetaCyc, so a group may be only a fragment of its pathway.

1. Beta-ureidopropionase, EC 3.5.1.6
   N-Carbamoyl-beta-alanine + H2O + 2 H+ -> Beta-Alanine + CO2 + Ammonium  (cytosol)
   Genes: MHIAMECG_01434
   Rhea 11184, 11185; KEGG R00905; MetaNetX MNXR96347

2. DCMP deaminase, EC 3.5.4.12
   DCMP + H2O + H+ -> DUMP + Ammonium  (cytosol)
   Genes: MHIAMECG_00187
   Rhea 22924, 22925; KEGG R01663; MetaNetX MNXR97185

3. Thymidylate synthase (FAD dependent), EC 2.1.1.148
   DUMP + H+ + 5,10-Methylenetetrahydrofolate + NADPH -> DTMP + NADP+ + 5,6,7,8-Tetrahydrofolate  (cytosol)
   Rhea 29043, 29044; KEGG R06613; MetaNetX MNXR104890

4. Pyrimidine-nucleoside phosphorylase (cytosine), EC 2.4.2.2
   Cytosine + Alpha-D-Ribose 1-phosphate <-> Cytidine + Phosphate  (cytosol)
   Genes: MHIAMECG_01856
   KEGG R02296; MetaNetX MNXR103376

5. ITP:cytidine 5'-phosphotransferase, EC 2.7.1.48
   Cytidine + ITP -> CMP + H+ + IDP  (cytosol)
   Genes: MHIAMECG_00243
   KEGG R00962; MetaNetX MNXR100885

6. Uridine kinase (ITP:Uridine), EC 2.7.1.48
   ITP + Uridine -> H+ + IDP + UMP  (cytosol)
   Genes: MHIAMECG_00243
   KEGG R00970; MetaNetX MNXR105164

Subsystem: Pyrimidine metabolism